One subsystem of SRR9274694.asm1 (Gibbons-Lab/2021_microbiome_course_data), a genome-scale metabolic model of an organism or community that the file does not name: 23 reactions and 26 genes.
The model file names no subsystems; reactions are grouped by the subsystem or pathway that their identifiers have in BiGG, VMH, KEGG or MetaCyc, so a group may be only a fragment of its pathway.

- 2-Amino-4-hydroxy-6-(erythro-1,2,3-trihydroxypropyl)dihydropteridine triphosphate + 3 H2O => Dihydroneopterin + 2 H+ + 3 Phosphate in the cytosol. Alkaline phosphatase (Dihydroneopterin), encoded by k141_2793_76.
- GTP + 3 H2O => 2 5 Diamino 6 hydroxy 4 5 phosphoribosylamino pyrimidine + Formate + 2 H+ + Diphosphate in the cytosol. GTP cyclohydrolase II, encoded by k141_1650_90.
- ATP + GTP => AMP + Guanosine 3'-diphosphate 5'-triphosphate + H+ in the cytosol. ATP:GTP 3'-diphosphotransferase (EC 2.7.6.5), encoded by k141_1444_119.
- 6-hydroxymethyl dihydropterin + ATP => 6-hydroxymethyl-dihydropterin pyrophosphate + AMP + H+ in the cytosol. 6-hydroxymethyl-dihydropterin pyrophosphokinase, encoded by k141_1634_49.
- ATP + H+ + Lipoate => Lipoyl-AMP + Diphosphate in the cytosol. Lipoate-ATP adenylate transferase, encoded by k141_1527_3.
- H2O + NMN => Phosphate + N Ribosylnicotinamide in the cytosol. Nicotinamide ribonucleotide phosphohydrolase, encoded by k141_722_66.
- Phosphate + N Ribosylnicotinamide <=> Nicotinamide + Alpha-D-Ribose 1-phosphate + H+ in the cytosol. Purine-nucleoside phosphorylase, encoded by k141_479_44.
- Nicotinate D-ribonucleoside + Phosphate <=> Nicotinate + Alpha-D-Ribose 1-phosphate + H+ in the cytosol. Nucleotide phosphatase, encoded by k141_479_44.
- Beta-Alanine + ATP + (R)-Pantoate => AMP + (R)-Pantothenate + Diphosphate + H+ in the cytosol. Pantothenate synthase, encoded by k141_207_23.
- D-4'-Phosphopantothenate + CTP + L-Cysteine => N-((R)-4-Phosphopantothenoyl)-L-cysteine + CMP + Diphosphate + H+ in the cytosol. Phosphopantothenate-cysteine ligase, encoded by k141_871_2.
- ATP + Pyridoxal => ADP + Pyridoxal 5'-phosphate + H+ in the cytosol. Pyridoxal kinase, encoded by k141_1574_5.
- ATP + Riboflavin C17H20N4O6 => ADP + FMN C17H19N4O9P + H+ in the cytosol. Riboflavin kinase, encoded by k141_722_18.
- ATP + FMN C17H19N4O9P + H+ => FAD + Diphosphate in the cytosol. FMN adenylyltransferase, encoded by k141_722_18.
- 4-(1-D-Ribitylamino)-5-aminouracil + 3,4-dihydroxy-2-butanone 4-phosphate => 6,7-Dimethyl-8-(1-D-ribityl)lumazine + 2 H2O + Phosphate in the cytosol. Riboflavin synthase, encoded by k141_207_2.
- Fe2+ + Staphyloferrin A <=> Iron bound extracellular staphyloferrin A in the extracellular space. Staphyloferrin A Mediated Iron Acquisition, encoded by k141_1916_66.
- Fe2+ + Staphyloferrin B <=> Iron bound extracellular staphyloferrin B in the extracellular space. Staphyloferrin B Mediated Iron Acquisition, encoded by k141_1916_66.
- 2 Superoxide anion + 2 H+ => Hydrogen peroxide + O2 in the cytosol. Superoxide dismutase, encoded by k141_2377_37.
- Hydrogen peroxide + Reduced thioredoxin => 2 H2O + Oxidized thioredoxin in the cytosol. Hydrogen peroxide reductase (thioredoxin) (EC 1.11.1.15, 1.11.1.16), encoded by k141_1130_74 or k141_1444_163 or k141_1626_10 or k141_1665_27 or k141_961_4 or (k141_1130_74 and k141_1666_40) or (k141_1444_163 and k141_1665_27) or (k141_1444_163 and k141_961_4) or (k141_1665_27 and k141_1666_40) or (k141_1130_74 and k141_961_4 and k141_961_5) or (k141_1444_163 and k141_1665_27 and k141_961_4).
- GcvH N6-(lipoyl)lysine + Glycine + H+ => CO2 + S-Aminomethyldihydrolipoylprotein (gcvH) in the cytosol. Glycine-cleavage complex, encoded by k141_105_187 and k141_722_33.
- S-Aminomethyldihydrolipoylprotein (gcvH) + 5,6,7,8-Tetrahydrofolate => Dihydrolipolprotein (gcvH) + 5,10-Methylenetetrahydrofolate + Ammonium in the cytosol. Glycine cleavage complex, encoded by k141_1666_14 and k141_722_33.
- Dihydrolipolprotein (gcvH) + NAD+ <=> GcvH N6-(lipoyl)lysine + H+ + NADH in the cytosol. Glycine-cleavage complex, encoded by k141_2575_11 and k141_722_33.
- N-Lipoyl gcvh-L protein + NAD+ => N-Lipoyl ADP-ribose gcvh-L protein + Nicotinamide in the cytosol. GcvH-L complex ADP ribosylation, no gene assigned.
- N-Lipoyl ADP-ribose gcvh-L protein + H2O => ADPribose + N-Lipoyl gcvh-L protein + H+ in the cytosol. GcvH-L complex reverse ADP ribosylation, encoded by k141_2330_2.

Subsystem: Cofactor and Prosthetic Group Metabolism